One subsystem of FSW8-bin-2_model_KBase_model (celawson87/reverseEcology), a genome-scale metabolic model of an organism or community that the file does not name: 5 reactions and 7 genes.
The model file names no subsystems; reactions are grouped by the subsystem or pathway that their identifiers have in BiGG, VMH, KEGG or MetaCyc, so a group may be only a fragment of its pathway.

1. maltose glucohydrolase, EC 3.2.1.20
   H2O + Maltose -> 2 D-Glucose  (cytosol_0)
   Genes: ((FSW8-bin-2.genome.CDS.2146 or FSW8-bin-2.genome.CDS.1706)) or ((FSW8-bin-2.genome.CDS.1695 or FSW8-bin-2.genome.CDS.1694))

2. cellobiose glucohydrolase, EC 3.2.1.21
   H2O + CELB -> 2 beta-D-Glucose  (cytosol_0)
   Genes: FSW8-bin-2.genome.CDS.2142

3. 3 phospho D glyceroyl phosphate alpha D glucose 1 phosphate 6 phosphotransferase, EC 2.7.1.106
   H+ + Glucose-1-phosphate + 1,3-Bisphospho-D-glycerate <-> 3-Phosphoglycerate + alpha-D-glucose-1,6-biphosphate  (cytosol_0)
   Genes: FSW8-bin-2.genome.CDS.1633

4. Sucrose 6-phosphate fructohydrolase, EC 3.2.1.26
   H2O + 6-Phosphosucrose <-> D-glucose-6-phosphate + D-Fructose  (cytosol_0)
   Genes: FSW8-bin-2.genome.CDS.1393

5. cellobiose glucohydrolase, EC 3.2.1.21, 3.2.1.74
   H2O + CELB -> 2 D-Glucose  (cytosol_0)
   Genes: FSW8-bin-2.genome.CDS.2142

Subsystem: Starch and sucrose metabolism